Cardiolipin Biosynthesis CL(20:4(5Z,8Z,11Z,14Z)/22:0/22:0/22:1(13Z)) (SMP0100028, PW101051)

Organism: Drosophila melanogaster
Category: Metabolic

Description
Cardiolipin (CL) is an important component of the inner mitochondrial membrane where it constitutes about 20% of the total lipid composition. It is essential for the optimal function of numerous enzymes that are involved in mitochondrial energy metabolism (Wikipedia). Cardiolipin biosynthesis occurs mainly in the mitochondria, but there also exists an alternative synthesis route for CDP-diacylglycerol that takes place in the endoplasmic reticulum. This second route may supplement this pathway. All membrane-localized enzymes are coloured dark green in the image. First, dihydroxyacetone phosphate (or glycerone phosphate) from glycolysis is used by the cytosolic enzyme glycerol-3-phosphate dehydrogenase [NAD(+)] to synthesize sn-glycerol 3-phosphate. Second, the mitochondrial outer membrane enzyme glycerol-3-phosphate acyltransferase esterifies an acyl-group to the sn-1 position of sn-glycerol 3-phosphate to form 1-acyl-sn-glycerol 3-phosphate (lysophosphatidic acid or LPA). Third, the enzyme 1-acyl-sn-glycerol-3-phosphate acyltransferase converts LPA into phosphatidic acid (PA or 1,2-diacyl-sn-glycerol 3-phosphate) by esterifying an acyl-group to the sn-2 position of the glycerol backbone. PA is then transferred to the inner mitochondrial membrane to continue cardiolipin synthesis. Fourth, magnesium-dependent phosphatidate cytidylyltransferase catalyzes the conversion of PA into CDP-diacylglycerol. Fifth, CDP-diacylglycerol--glycerol-3-phosphate 3-phosphatidyltransferase synthesizes phosphatidylglycerophosphate (PGP). Sixth, phosphatidylglycerophosphatase and protein-tyrosine phosphatase dephosphorylates PGP to form phosphatidylglycerol (PG). Last, cardiolipin synthase catalyzes the synthesis of cardiolipin by transferring a phosphatidyl group from a second CDP-diacylglycerol to PG. It requires a divalent metal cation cofactor.

Reactions
1. NADH + Dihydroxyacetone phosphate + Hydrogen Ion => NAD + Glycerol 3-phosphate; catalysed by Glycerol-3-phosphate dehydrogenase [NAD(+)], cytoplasmic (Gpdh)
2. Arachidonyl-CoA + Glycerol 3-phosphate => Coenzyme A + LPA(20:4(5Z,8Z,11Z,14Z)/0:0); catalysed by BcDNA.GH07066 (mino)
3. LPA(20:4(5Z,8Z,11Z,14Z)/0:0) + Docosanoyl-CoA => Coenzyme A + PA(20:4(5Z,8Z,11Z,14Z)/22:0); catalysed by 1-acyl-sn-glycerol-3-phosphate acyltransferase (Agpat1)
4. Transport: PA(20:4(5Z,8Z,11Z,14Z)/22:0) [Mitochondrial Outer Membrane] => PA(20:4(5Z,8Z,11Z,14Z)/22:0) [Mitochondrial Inner Membrane]
5. PA(20:4(5Z,8Z,11Z,14Z)/22:0) + Cytidine triphosphate => CDP-DG(20:4(5Z,8Z,11Z,14Z)/22:0) + Pyrophosphate; catalysed by Phosphatidate cytidylyltransferase (CdsA-RA); EC 2.7.7.41
6. CDP-DG(20:4(5Z,8Z,11Z,14Z)/22:0) + Glycerol 3-phosphate => Cytidine monophosphate + PGP(20:4(5Z,8Z,11Z,14Z)/22:0); catalysed by CDP-diacylglycerol--glycerol-3-phosphate 3-phosphatidyltransferase (PL D); EC 2.7.8.5
7. Water + PGP(20:4(5Z,8Z,11Z,14Z)/22:0) => Phosphate + PG(20:4(5Z,8Z,11Z,14Z)/22:0); catalysed by Phosphatidylglycerophosphatase and protein-tyrosine phosphatase 1 (PTPMT1)
8. CDP-DG(22:0/22:1(13Z)) + PG(20:4(5Z,8Z,11Z,14Z)/22:0) => Cytidine monophosphate + CL(20:4(5Z,8Z,11Z,14Z)/22:0/22:0/22:1(13Z)); catalysed by Probable cardiolipin synthase (CMP-forming) (CLS)

Linked pathways
Glycolysis via Dihydroxyacetone phosphate

Proteins
Phosphatidate cytidylyltransferase (CdsA-RA, B6IDT4); BcDNA.GH07066 (mino, Q9Y137); 1-acyl-sn-glycerol-3-phosphate acyltransferase (Agpat1, Q9VYJ4); Glycerol-3-phosphate dehydrogenase [NAD(+)], cytoplasmic (Gpdh, Q9VML0); CDP-diacylglycerol--glycerol-3-phosphate 3-phosphatidyltransferase (PL D, Q9VE36); Phosphatidylglycerophosphatase and protein-tyrosine phosphatase 1 (PTPMT1, Q9VCI6); Probable cardiolipin synthase (CMP-forming) (CLS, Q9VBN4)

Metabolites
Arachidonyl-CoA; CDP-DG(20:4(5Z,8Z,11Z,14Z)/22:0); CDP-DG(22:0/22:1(13Z)); CL(20:4(5Z,8Z,11Z,14Z)/22:0/22:0/22:1(13Z)); Coenzyme A; Cytidine monophosphate; Cytidine triphosphate; Dihydroxyacetone phosphate; Docosanoyl-CoA; Glycerol 3-phosphate; Hydrogen Ion; LPA(20:4(5Z,8Z,11Z,14Z)/0:0); NAD; NADH; PA(20:4(5Z,8Z,11Z,14Z)/22:0); PG(20:4(5Z,8Z,11Z,14Z)/22:0); PGP(20:4(5Z,8Z,11Z,14Z)/22:0); Phosphate; Pyrophosphate; Water